One subsystem of iYL1228 (SophiaSantos/DesignOptimizationMicrobialCommunities), a genome-scale metabolic model of Klebsiella pneumoniae subsp. pneumoniae MGH 78578: 309 reactions and 7 genes.

reaction | equation | compartment | EC | gene rule | PMID
tetrapeptide L,D-carboxypeptidase (periplasm) | H2O + L-alanine-D-glutamate-meso-2,6-diaminoheptanedioate-D-alanine -> L-alanine-D-glutamate-meso-2,6-diaminoheptanedioate + D-Alanine | periplasm | - | - | -
2,3-diketo-5-methylthio-1-phosphopentane degradation reaction | 2 Nicotinamide adenine dinucleotide + 2,3-diketo-5-methylthio-1-phosphopentane + 3 H2O -> 4 H+ + Formate + 2-keto-4-methylthiobutyrate + 2 Nicotinamide adenine dinucleotide - reduced + Phosphate | cytoplasm | - | - | -
2-keto-4-methylthiobutyrate transamination | L-Glutamate + 2-keto-4-methylthiobutyrate -> 2-Oxoglutarate + L-Methionine | cytoplasm | 2.6.1.5, 2.6.1.57 | - | -
aconitate isomerase (spontaneous) | trans-Aconitate <-> cis-Aconitate | cytoplasm | 5.3.3.7 | KPN_SPONT | -
2-Octaprenylphenol hydroxylase (anaerobic) | Nicotinamide adenine dinucleotide + 2-Octaprenylphenol + 2 ATP + 3 H2O -> 2-Octaprenyl-6-hydroxyphenol + 3 H+ + Nicotinamide adenine dinucleotide - reduced + 2 Phosphate + 2 ADP | cytoplasm | - | - | -
3',5'-bisphosphate nucleotidase | Adenosine 3',5'-bisphosphate + H2O -> AMP + Phosphate | cytoplasm | 3.1.3.7, 3.1.3.97 | - | -
Ferrochelatase | Protoporphyrin + Fe2+ -> 2 H+ + Protoheme | cytoplasm | 4.99.1.1 | - | -
L-2-amino-3-oxobutanoate decarboxylation (spontaneous) | H+ + L-2-Amino-3-oxobutanoate -> Aminoacetone + CO2 | cytoplasm | 1.1.1.381 | KPN_SPONT | -
N-Acetyl-D-glucosamine(anhydrous)N-Acetylmuramyl-tetrapeptide L,D-carboxypeptidase (periplasmic) | N-Acetyl-D-glucosamine(anhydrous)N-Acetylmuramyl-tetrapeptide + H2O -> N-Acetyl-D-glucosamine(anhydrous)N-Acetylmuramyl-tripeptide + D-Alanine | periplasm | - | - | -
Phospholipase A2 (phosphatidate, n-C16:1) (periplasm) | H2O + 1,2-dihexadec-9-enoyl-sn-glycerol 3-phosphate -> 1-hexadec-9-enoyl-sn-glycerol 3-phosphate + Hexadecenoate (n-C16:1) + H+ | periplasm | - | KPN_04316 | -
DNA (cytosine-5-)-methyltransferase | S-Adenosyl-L-methionine + DNA <-> H+ + DNA 5-methylcytosine + S-Adenosyl-L-homocysteine | cytoplasm | 2.1.1.37 | KPN_02428 or KPN_04707 | -
ribose 1-phosphokinase | ATP + alpha-D-Ribose 1-phosphate -> H+ + D-Ribose 1,5-bisphosphate + ADP | cytoplasm | - | - | -
Dihydroneopterin monophosphate dephosphorylase | Dihydroneopterin monophosphate + H2O -> Phosphate + Dihydroneopterin | cytoplasm | 3.6.1, 3.6.1.- | - | -
Malonyl-ACP transferase | Malonate + Acetyl-ACP -> Acetate + Malonyl-[acyl-carrier protein] | cytoplasm | 2.3.1.187 | KPN_01563 | -
transport (cytoplasm to periplasm) | undecaprenyl phosphate-4-amino-4-deoxy-L-arabinose [cytoplasm] -> undecaprenyl phosphate-4-amino-4-deoxy-L-arabinose [periplasm] | several | - | - | -
NAD nucleosidase | Nicotinamide adenine dinucleotide + H2O -> H+ + ADPribose + Nicotinamide | cytoplasm | 3.2.2.5, 3.2.2.6, 3.5.1.- | - | -
agmatine/putrescine antiporter (periplasm) | Agmatine [periplasm] + Putrescine [cytoplasm] <-> Putrescine [periplasm] + Agmatine [cytoplasm] | several | - | KPN_00537 | -
pyridoxine 5'-phosphate oxidase (anaerboic | Nicotinamide adenine dinucleotide + Pyridoxine 5'-phosphate -> H+ + Pyridoxal 5'-phosphate + Nicotinamide adenine dinucleotide - reduced | cytoplasm | - | - | -
beta-fructofuranosidase | Sucrose 6-phosphate + H2O -> D-Glucose 6-phosphate + D-Fructose | cytoplasm | 3.2.1.26 | KPN_00513 | -
2,3-diketo-5-methylthio-1-phosphopentane degradation reaction | 2,3-diketo-5-methylthio-1-phosphopentane + H2O + O2 -> 2 H+ + Formate + 2-keto-4-methylthiobutyrate + Phosphate | cytoplasm | - | - | -
Boundary reactions, extracellular, both ways: AMP; L-Glutamate; Sodium; butanesulfonate; sn-Glycero-3-phosphoethanolamine; fructoselysine; 1,4-alpha-D-glucan; D-Methionine; D-Galacturonate; Deoxycytidine; Maltopentaose; Phenethylamine; D-Lactate; Guanosine; octanoate (n-C8:0); Xanthine; L-Leucine; beta-Alanine; 3'-UMP; Dodecanoate (n-C12:0); Nitrite; L-Homoserine; L-Valine; alpha-D-Galactose 1-phosphate; Cadmium; Melibiose; UDP-D-glucuronate; tetradecenoate (n-C14:1); Cys-Gly; Oxidized glutathione; Uridine; Deoxyadenosine; Adenine; ferric 2,3-dihydroxybenzoylserine; Superoxide anion; O2; Co2+; dAMP; H2O; CMP; CO2; 2,3-diaminopropionate; Ferrichrome; Dimethyl sulfoxide; Shikimate; Hexadecenoate (n-C16:1); D-Fructose; S-Methyl-L-methionine; 2',3'-Cyclic AMP; L-Arabinose; Lactose; tungstate; 1,5-Diaminopentane; hepta-acylated KDO(2)-lipid (A); L-Lactate; ferroxamine; cellobiose; L-Cysteine; KDO(2)-lipid IV(A); Nitric oxide; D-Sorbitol; L-Fucose; potassium; core oligosaccharide lipid A; Deoxyuridine; Isethionic acid; D-Fructuronate; Hydrogen sulfide; D-Glucosamine; L-alanine-D-glutamate-meso-2,6-diaminoheptanedioate-D-alanine; Fumarate; L-Carnitine; H2; Fe3+; L-Prolinylglycine; Deoxyinosine; Uracil; Reduced glutathione; 4-Hydroxyphenylacetate; D-Glucose 6-phosphate; 5-Dehydro-D-gluconate; Galactitol; 2',3'-Cyclic UMP; GMP; 2',3'-Cyclic CMP; D-Glucosamine 6-phosphate; L-methionine-R-sulfoxide; Propanal; L-Lyxose; Orotate; N-Acetylmuramate; Thymidine; Phosphonate; (R,R)-2,3-Butanediol; D-Galactonate; Thiamin; Maltohexaose; Phosphate; Xanthosine 5'-phosphate; Cytidine; tetradecanoate (n-C14:0); Putrescine; Dopamine; arsenite; L-alanine-D-glutamate-meso-2,6-diaminoheptanedioate; L-Arginine; D-Galactarate; dCMP; D-Mannose; Ethanolamine; Sulfate; Glycerophosphoserine; Deoxyguanosine; Ribitol; dTMP; O-Phospho-L-serine; Hexadecanoate (n-C16:0); L-Proline; L-Asparagine; Hydrogen cyanide; Glycolate; Calcium; dIMP; L-Methionine; Glycerol 2-phosphate; Decanoate (n-C10:0); Cob(I)alamin; L-Serine; Cyanate; Dimethyl sulfide; Cytosine; N-Acetyl-D-galactosamine 1-phosphate; N-Acetyl-D-glucosamine(anhydrous)N-Acetylmuramic acid; Maltotriose; D-Mannitol; D-Gluconate; L-Aspartate; H+; Chloride; 3,4-Dihydroxyphenylacetaldehyde; Hg2+; Benzoate; 3-hydroxycinnamic acid; L-Histidine; Diacetyl; dGMP; D-Arabitol; Adenosylcobalamin; L-Threonine; UDP-N-acetyl-D-glucosamine.
Boundary reactions, extracellular, both ways: L-Tyrosine; Adenosine; 4-Hydroxyphenylacetaldehyde; D-Glucarate; psicoselysine; Sucrose; UDP-N-acetyl-D-galactosamine; 3'-GMP; N-Acetyl-D-glucosamine; 2(alpha-D-Mannosyl)-D-glycerate; Dihydroxyacetone; D-Alanyl-D-alanine; D-Serine; Spermidine; Guanine; Glycerophosphoglycerol; D-Glyceraldehyde; meso-2,6-Diaminoheptanedioate; D-Glucuronate; Cu+; Xanthosine; Urea; N-Acetyl-D-glucosamine 1-phosphate; L-Malate; Maltose; Indole; UDPgalactose; Hypoxanthine; NMN; 2-Dehydro-3-deoxy-D-gluconate; D-Glucose 1-phosphate; sn-Glycero-3-phosphocholine; Taurine; (R)-Glycerate; L-Threonine O-3-phosphate; Ammonium; alpha-D-Ribose 5-phosphate; octadecanoate (n-C18:0); L-Galactonate; Sulfite; Thymine; D-Mannose 6-phosphate; L-Methionine Sulfoxide; L-Phenylalanine; Phenylpropanoate; Phosphotyrosine; Formaldehyde; D-Ribose; Formate; GDP; methanesulfonate; Trehalose; D-Fructose 6-phosphate; D-Malate; L-Xylulose; D-Allose; Nitrous oxide; Thiosulfate; L-Idonate; myo-Inositol; Cobinamide; Acetaldehyde; 2-Oxoglutarate; 4-Aminobutanoate; UDPglucose; Nicotinate; Pyruvate; silver; Molybdate; Glycine betaine; octadecenoate (n-C18:1); sulfoacetate; D-Glucose; L-Glutamine; Citrate; Hexanoate (n-C6:0); N-Acetyl-D-galactosamine; D-Cysteine; Nitrate; IMP; GTP; Acetate; L-tartrate; Inosine; D-Xylose; Propionate (n-C3:0); Mn2+; (S)-Propane-1,2-diol; 4-Amino-4-deoxy-L-arabinose modified core oligosaccharide lipid A; dUMP; L-Alanine; Choline; Maltotetraose; L-Isoleucine; 2',3'-Cyclic GMP; O-Acetyl-L-serine; L-Lysine; Fe-enterobactin; trimethylamine; KDO(2)-lipid (A); Glycerol 3-phosphate; UMP; Trimethylamine N-oxide; sulfur dioxide; Thiocyanate; Glycine; Zinc; Fe(III)hydroxamate; magnesium; ethanesulfonate; Agmatine; Fe2+; nickel; Ethanol; N-Acetyl-D-mannosamine; 3'-cmp; L-Ascorbate; 3-(3-hydroxy-phenyl)propionate; Phenylacetaldehyde; Ornithine; hepta-acylated core oligosaccharide lipid A (E. coli); Cu2+; L-Rhamnose; D-Alanine; sn-Glycero-3-phospho-1-inositol; D-Galactose; Tyramine; Protoheme; D-Glucuronate 1-phosphate; L-Tryptophan; Glycerol; Butyrate (n-C4:0); cold adapted KDO(2)-lipid (A); Succinate; beta D-Galactose; Hydrogen peroxide; (R)-Pantothenate; 3'-AMP; 1,3-Propanediol.

Subsystem: Exchange